One subsystem of Path2Models BMID000000141870, a genome-scale metabolic model of Bacillus cellulosilyticus (strain ATCC 21833 / DSM 2522 / FERM P-1141 / JCM 9156 / N-4): 18 reactions and 13 genes.
The model assigns no subsystems; reactions are grouped by the KEGG pathway of their KEGG reaction, so a group may be only a fragment of its pathway. Arrows are two-way because the pipeline did not curate directions.

1. 2-polyprenylphenol,NADPH:oxygen oxidoreductase (6-hydroxylating)
   H2O + NADP(+) + 2-Polyprenyl-6-hydroxyphenol <=> H(+) + dioxygen + 2-Polyprenylphenol + NADPH  (intracellular)
   Genes: Bcell_0619
   KEGG R08768

2. 4-hydroxy-3-polyprenylbenzoate carboxy-lyase, EC 4.1.1.-
   H(+) + 4-Hydroxy-3-polyprenylbenzoate <=> CO(2) + 2-Polyprenylphenol  (intracellular)
   Genes: Bcell_0664 or Bcell_1868
   KEGG R04985

3. 3-octaprenyl-4-hydroxybenzoate carboxy-lyase, EC 4.1.1.-
   H(+) + 4-hydroxy-3-octaprenylbenzoate <=> CO(2) + 2-octaprenylphenol  (intracellular)
   Genes: Bcell_0664 or Bcell_1868 or MetaCyc_GHTT_709_MONOMER or MetaCyc_GHTT_1940_MONOMER
   KEGG R04986

4. R04987, EC 1.14.13.-
   3-(all-trans-octaprenyl)benzene-1,2-diol + H2O + NADP(+) <=> H(+) + 2-octaprenylphenol + dioxygen + NADPH  (intracellular)
   Genes: Bcell_0619 or MetaCyc_GHTT_664_MONOMER
   KEGG R04987

5. R06859, EC 2.1.1.163
   H(+) + Phylloquinone + S-adenosyl-L-homocysteine <=> S-adenosyl-L-methionine + demethylphylloquinone  (intracellular)
   Genes: Bcell_1866
   KEGG R06859

6. S-adenosyl-L-methione:demethylmenaquinone methyltransferase, EC 2.1.1.163
   H(+) + S-adenosyl-L-homocysteine + Menaquinone <=> S-adenosyl-L-methionine + 2-Demethylmenaquinone  (intracellular)
   Genes: Bcell_1866
   KEGG R04993

7. R08774, EC 2.1.1.201
   S-adenosyl-L-homocysteine + 2-Polyprenyl-3-methyl-6-methoxy-1,4-benzoquinone <=> S-adenosyl-L-methionine + 2-Polyprenyl-6-methoxy-1,4-benzoquinone  (intracellular)
   Genes: Bcell_1866
   KEGG R08774

8. methyltransferase, EC 2.1.1.163, 2.1.1.201
   H(+) + S-adenosyl-L-homocysteine + 2-Octaprenyl-3-methyl-6-methoxy-1,4-benzoquinone <=> S-adenosyl-L-methionine + 6-methoxy-2-octaprenyl-1,4-benzoquinone  (intracellular)
   Genes: Bcell_1866
   KEGG R04990

9. S-adenosyl-L-methionine:3-(all-trans-octaprenyl)benzene-1,2-diol 2-O-methyltransferase, EC 2.1.1.222, 2.1.1.64
   H(+) + 2-methoxy-6-(all-trans-octaprenyl)phenol + S-adenosyl-L-homocysteine <=> S-adenosyl-L-methionine + 3-(all-trans-octaprenyl)benzene-1,2-diol  (intracellular)
   KEGG R04988

10. NADH:menaquinone oxidoreductase, EC 1.6.5.2
   H(+) + NADH(2-) + Menaquinone <=> NAD(+) + Menaquinol  (intracellular)
   Genes: Bcell_0819
   KEGG R02964

11. NADH:phylloquinone oxidoreductase, EC 1.6.5.2
   H(+) + NADH(2-) + Phylloquinone <=> phyllohydroquinone + NAD(+)  (intracellular)
   Genes: Bcell_0819
   KEGG R03816

12. L-tyrosine:2-oxoglutarate aminotransferase, EC 2.6.1.1, 2.6.1.5, 2.6.1.57, 2.6.1.9
   2-oxoglutarate + L-tyrosine zwitterion <=> 3-(4-hydroxyphenyl)pyruvate + L-glutamate  (intracellular)
   Genes: Bcell_1881
   KEGG R00734

13. futalosine ribohydrolase, EC 3.2.2.26
   H2O + futalosine <=> hypoxanthine + dehypoxanthine futalosinate  (intracellular)
   Genes: MetaCyc_GHTT_897_MONOMER
   KEGG R08587

14. R08588, EC 1.21.-.-
   2 H(+) + cyclic dehypoxanthinylfutalosinate <=> dehypoxanthine futalosinate  (intracellular)
   Genes: MetaCyc_GHTT_3292_MONOMER
   KEGG R08588

15. Polyisopentenylpyrolinate:4-hydroxybenzoate nonaprenyltransferase, EC 2.5.1.-, 2.5.1.39
   H(+) + diphosphate(3-) + 4-Hydroxy-3-polyprenylbenzoate <=> 4-hydroxybenzoate + all-trans-Polyprenyl diphosphate  (intracellular)
   Genes: Bcell_1867 or Bcell_2833
   KEGG R05000

16. all-trans-octaprenyl-diphosphate:4-hydroxybenzoate 3-octaprenyltransferase, EC 2.5.1.-, 2.5.1.39
   4-hydroxybenzoate + all-trans-Octaprenyl diphosphate <=> diphosphate(3-) + 4-hydroxy-3-octaprenylbenzoate  (intracellular)
   Genes: Bcell_1867 or Bcell_2833
   KEGG R05615

17. solanesyl-diphosphate:4-hydroxybenzoate nonaprenyltransferase, EC 2.5.1.39
   H(+) + diphosphate(3-) + nonaprenyl-4-hydroxybenzoate <=> 4-hydroxybenzoate + Solanesyl diphosphate  (intracellular)
   KEGG R07273

18. R05616, EC 2.5.1.-, 2.5.1.39
   all-trans-Hexaprenyl diphosphate + 4-hydroxybenzoate <=> diphosphate(3-) + 3-hexaprenyl-4-hydroxybenzoate  (intracellular)
   KEGG R05616

Subsystem: Ubiquinone and other terpenoid-quinone biosynthesis